Pathway: Purine metabolism - Moritella sp. 24
KEGG pathway mori00230
Organism: Moritella sp. 24 (Prokaryotes > Bacteria > other Gammaproteobacteria > Alteromonadales)
The steps and any description are KEGG's general ones. This genome's genes are matched to them by orthology.
Only part of this genome's gene assignments is listed here.
Class: Metabolism > Nucleotide metabolism

Reactions
- 5'-Phosphoribosyl-N-formylglycinamide => 2-(Formamido)-N1-(5'-phosphoribosyl)acetamidine. ATP + 5'-Phosphoribosyl-N-formylglycinamide + L-Glutamine + H2O <=> ADP + Orthophosphate + 2-(Formamido)-N1-(5'-phosphoribosyl)acetamidine + L-Glutamate (R04463, EC 6.3.5.3). Catalysed by phosphoribosylformylglycinamidine synthase: purL (HWV00_04195).
- 2-(Formamido)-N1-(5'-phosphoribosyl)acetamidine => Aminoimidazole ribotide. ATP + 2-(Formamido)-N1-(5'-phosphoribosyl)acetamidine <=> ADP + Orthophosphate + Aminoimidazole ribotide (R04208, EC 6.3.3.1). Catalysed by phosphoribosylformylglycinamidine cyclo-ligase: purM (HWV00_03780).
- Allantoate <=> Urea. Allantoate + H2O <=> (S)-Ureidoglycolate + Urea (R02422, EC 3.5.3.4). Catalysed by allantoicase: alc (HWV00_06290).
- Xanthosine 5'-phosphate => GMP. ATP + Xanthosine 5'-phosphate + Ammonia <=> AMP + Diphosphate + GMP (R01230, EC 6.3.5.2). Catalysed by GMP synthase (glutamine-hydrolysing): guaA (HWV00_03970).
- Xanthosine 5'-phosphate => GMP. ATP + Xanthosine 5'-phosphate + L-Glutamine + H2O <=> AMP + Diphosphate + GMP + L-Glutamate (R01231, EC 6.3.5.2). Catalysed by GMP synthase (glutamine-hydrolysing): guaA.
- Hypoxanthine => IMP. IMP + Diphosphate <=> Hypoxanthine + 5-Phospho-alpha-D-ribose 1-diphosphate (R01132, EC 2.4.2.8). Catalysed by hypoxanthine phosphoribosyltransferase: hpt (HWV00_17630).
- Xanthine => Xanthosine 5'-phosphate. Xanthosine 5'-phosphate + Diphosphate <=> Xanthine + 5-Phospho-alpha-D-ribose 1-diphosphate (R02142, EC 2.4.2.8). Catalysed by hypoxanthine phosphoribosyltransferase: hpt.
- ATP => AMP. ATP + H2O <=> AMP + Diphosphate (R00087, EC 3.6.1.9). Catalysed by nucleoside triphosphate diphosphatase: mazG (HWV00_02425).
- Guanine => GMP. GMP + Diphosphate <=> Guanine + 5-Phospho-alpha-D-ribose 1-diphosphate (R01229, EC 2.4.2.8). Catalysed by hypoxanthine phosphoribosyltransferase: hpt.
- GTP => GMP. GTP + H2O <=> GMP + Diphosphate (R00426, EC 3.6.1.9). Catalysed by nucleoside triphosphate diphosphatase: mazG.
- ITP => IMP. ITP + H2O <=> IMP + Diphosphate (R00720, EC 3.6.1.66, 3.6.1.8). Catalysed by nucleoside triphosphate diphosphatase: mazG.
- Sulfate => Adenylyl sulfate. ATP + Sulfate <=> Diphosphate + Adenylyl sulfate (R00529, EC 2.7.7.4). Catalysed by sulfate adenylyltransferase subunit 2: cysD (HWV00_03360).
